Pathway: Chloroalkane and chloroalkene degradation - Bifidobacterium animalis subsp. lactis ATCC 27673
KEGG pathway banl00625
Organism: Bifidobacterium animalis subsp. lactis ATCC 27673 (Prokaryotes > Bacteria > Actinomycetota > Bifidobacterium)
The steps and any description are KEGG's general ones. This genome's genes are matched to them by orthology.
Class: Metabolism > Xenobiotics biodegradation and metabolism

Reactions
* Chloroacetic acid => Glycolate. Chloroacetic acid + H2O <=> Glycolate + Hydrochloric acid (R05287, EC 3.8.1.2). Catalysed by 2-haloacid dehalogenase: BLAC_02430, BLAC_04415, BLAC_00450.
* trans-3-Chloro-2-propene-1-ol => trans-3-Chloroallyl aldehyde. trans-3-Chloro-2-propene-1-ol + NAD+ <=> trans-3-Chloroallyl aldehyde + NADH + H+ (R05233, EC 1.1.1.1). Catalysed by acetaldehyde dehydrogenase / alcohol dehydrogenase: BLAC_01895.
* cis-3-Chloro-2-propene-1-ol => cis-3-Chloroallyl aldehyde. cis-3-Chloro-2-propene-1-ol + NAD+ <=> cis-3-Chloroallyl aldehyde + NADH + H+ (R05234, EC 1.1.1.1). Catalysed by acetaldehyde dehydrogenase / alcohol dehydrogenase: BLAC_01895.
